One subsystem of SRR9206431.asm1 (Gibbons-Lab/2021_microbiome_course_data), a genome-scale metabolic model of an organism or community that the file does not name: 6 reactions and 6 genes.
The model file names no subsystems; reactions are grouped by the subsystem or pathway that their identifiers have in BiGG, VMH, KEGG or MetaCyc, so a group may be only a fragment of its pathway.

reaction | equation | compartment | EC | gene rule | PMID
CD6P | CTP + D-Fructose 6-phosphate => CDP + D-Fructose 1,6-bisphosphate + H+ | cytosol | - | k141_37_27 | -
D Fructose 1 phosphate D glyceraldehyde 3 phosphate lyase | D-Fructose 1-phosphate <=> Dihydroxyacetone phosphate + D-Glyceraldehyde | cytosol | 4.1.2.13 | k141_43_30 | -
ID6P | D-Fructose 6-phosphate + ITP => D-Fructose 1,6-bisphosphate + H+ + IDP | cytosol | - | k141_37_27 | -
Mannose 1 phosphate guanylyltransferase | GTP + H+ + D-Mannose 1-phosphate => GDP-D-mannose + Diphosphate | cytosol | 2.7.7.13 | k141_110_67 or k141_59_110 | -
D sorbitol dehydrogenase  D fructose producing | NAD+ + D-Sorbitol => D-Fructose + H+ + NADH | cytosol | 1.1.1.14, 1.1.1.15 | k141_33_88 or k141_62_65 | -
UTP:D-fructose-6-phosphate 1-phosphotransferase EC:2.7.1.11 | D-Fructose 6-phosphate + UTP => D-Fructose 1,6-bisphosphate + H+ + UDP | cytosol | - | k141_37_27 | -

Genes: k141_37_27, k141_43_30, k141_110_67, k141_59_110, k141_33_88, k141_62_65

Subsystem: Fructose and mannose metabolism